Cardiolipin Biosynthesis CL(10:0/12:0/22:0/24:1(11Z)) (PW003946)

Organism: Saccharomyces cerevisiae S288C
Source: YMDB

Proteins
Probable 1-acyl-sn-glycerol-3-phosphate acyltransferase (SLC1, YDL052C, P33333); Glycerol-3-phosphate O-acyltransferase 1 (GPT1, YBL011W, P32784); Glycerol-3-phosphate O-acyltransferase 2 (GPT2, YKR067W, P36148); Lysophospholipid acyltransferase (ALE1, YOR175C, Q08548); CDP-diacylglycerol--glycerol-3-phosphate 3-phosphatidyltransferase (PGS1, YCL004W, P25578); Phosphatidate cytidylyltransferase (CDS1, YBR029C, P38221); Cardiolipin synthase (CRD1, YDL142C, Q07560); Lipase 5 (TGL5, YOR081C, Q12043); Lipase 4 (TGL4, YKR089C, P36165); Phosphatidylglycerophosphatase GEP4, mitochondrial (GEP4, YHR100C, P38812); Taz1p (N1NWI7); Cld1p (N1P9W4); Mitochondrial distribution and morphology protein 35 (MDM35, YKL053C-A, O60200); Mitochondrial distribution and morphology protein 10 (MDM10, YAL010C, P18409); Maintenance of mitochondrial morphology protein 1 (MMM1, YLL006W, P41800); Mitochondrial distribution and morphology protein 34 (MDM34, YGL219C, P53083); Phosphatidate cytidylyltransferase, mitochondrial (TAM41, YGR046W, P53230); Protein UPS1, mitochondrial (UPS1, YLR193C, Q05776); Lysophosphatidic acid:oleoyl-CoA acyltransferase 1 (LOA1, YPR139C, Q06508); Mitochondrial distribution and morphology protein 12 (MDM12, YOL009C, Q92328)

Metabolites
Coenzyme A; Glycerol 3-phosphate; Pyrophosphate; LPA(16:0/0:0); Cytidine triphosphate; Palmityl-CoA; Dihydroxyacetone phosphate; Cytidine monophosphate; NADPH; NADP; hexadec-2-enoyl-CoA; palmitoyl-CoA; hydron; water; phosphate; PA(16:0/16:1(9Z)); CL(10:0/12:0/22:0/24:1(11Z)); 1-MLCL(0:0/10:0/12:0/22:0); 2-MLCL(10:0/12:0/22:0/0:0); CDP-DG(10:0/12:0); CDP-DG(22:0/24:1(11Z)); PA(10:0/12:0); PGP(16:0/16:0); PG(16:0/16:0); Glycerone phosphate

Reactions of these enzymes among the pathway's metabolites
1. PA(10:0/12:0) + Hydrogen Ion + Cytidine triphosphate => Pyrophosphate + CDP-DG(10:0/12:0); enzyme: Phosphatidate cytidylyltransferase (CDS1), Phosphatidate cytidylyltransferase, mitochondrial (TAM41)
2. CDP-DG(10:0/12:0) + Glycerol 3-phosphate => PGP(16:0/16:0) + Hydrogen Ion + Cytidine monophosphate; enzyme: CDP-diacylglycerol--glycerol-3-phosphate 3-phosphatidyltransferase (PGS1)
3. PGP(16:0/16:0) + water => phosphate + PG(16:0/16:0); enzyme: Phosphatidylglycerophosphatase GEP4, mitochondrial (GEP4)
4. PG(16:0/16:0) + CDP-DG(22:0/24:1(11Z)) => Cytidine monophosphate + Hydrogen Ion + CL(10:0/12:0/22:0/24:1(11Z)); enzyme: Cardiolipin synthase (CRD1)
5. CL(10:0/12:0/22:0/24:1(11Z)) => 1-MLCL(0:0/10:0/12:0/22:0); enzyme: Cld1p (N1P9W4)
6. 2-MLCL(10:0/12:0/22:0/0:0) => CL(10:0/12:0/22:0/24:1(11Z)); enzyme: Taz1p (N1NWI7)